Nicotinate and nicotinamide metabolism in Ligilactobacillus salivarius
Subsystem of Lactobacillus salivarius strain ZLS006 (Tjmoutinho/Lactobacillus), a genome-scale metabolic model of Ligilactobacillus salivarius. It holds 8 reactions and 7 genes.
The model file names no subsystems; reactions are grouped by the subsystem or pathway that their identifiers have in BiGG, VMH, KEGG or MetaCyc, so a group may be only a fragment of its pathway.

reaction | equation | compartment | EC | gene rule | PMID
rxn00938_c: Nicotinamide amidohydrolase | H2O + Nicotinamide -> NH3 + Niacin | cytosol | 3.5.1.19, 3.5.1.4 | 1624__SBML_DOTOSBML_DOT__peg_._260 | -
rxn01265_c: Nicotinate D-ribonucleotide:diphosphate phosphoribosyltransferase | PPi + Nicotinate ribonucleotide <-> PRPP + Niacin | cytosol | 2.4.2.11 | 1624__SBML_DOTOSBML_DOT__peg_._562 | -
rxn02402_c: Nicotinate-nucleotide:pyrophosphate phosphoribosyltransferase (carboxylating) | H+ + PRPP + Quinolinate -> CO2 + PPi + Nicotinate ribonucleotide | cytosol | 2.4.2.19 | 1624__SBML_DOTOSBML_DOT__peg_._510 | -
rxn02155_c: ATP:nicotinamide-nucleotide adenylyltransferase | ATP + Nicotinate ribonucleotide <-> PPi + Deamido-NAD | cytosol | 2.7.7.1, 2.7.7.18 | 1624__SBML_DOTOSBML_DOT__peg_._1316 or 1624__SBML_DOTOSBML_DOT__peg_._1316 | -
rxn00138_c: deamido-NAD+:ammonia ligase (AMP-forming) | ATP + NH3 + Deamido-NAD -> NAD + PPi + AMP + 2 H+ | cytosol | 6.3.1.5, 6.3.5.1 | 1624__SBML_DOTOSBML_DOT__peg_._563 | -
rxn01671_c: ATP:N-ribosylnicotinamide 5'-phosphotransferase | ATP + N-Ribosylnicotinamide <-> ADP + H+ + Nicotinamide ribonucleotide | cytosol | 2.7.1.22 | 1624__SBML_DOTOSBML_DOT__peg_._1172 | -
rxn00105_c: ATP:nicotinamide-nucleotide adenylyltransferase | ATP + Nicotinamide ribonucleotide <-> NAD + PPi | cytosol | 2.7.7.1, 2.7.7.18 | 1624__SBML_DOTOSBML_DOT__peg_._1316 | -
rxn00077_c: ATP:NAD+ 2'-phosphotransferase | ATP + NAD <-> NADP + ADP + H+ | cytosol | 2.7.1.23 | 1624__SBML_DOTOSBML_DOT__peg_._515 | -